Gut microbiome atlas model msp_0732: D-Glutamine and D-glutamate metabolism
Organism: Clostridiales bacterium CIM:MAG 442 (metagenomic species pangenome msp_0732)
3 reactions.
The model file names no subsystems; reactions are grouped by the subsystem or pathway that their identifiers have in BiGG, VMH, KEGG or MetaCyc, so a group may be only a fragment of its pathway.

1. L-Glutamate racemase, EC 5.1.1.3
   L-Glutamate <-> D-Glutamate  (cytosol)

2. UDP-N-acetylmuramoyl-L-alanine:D-glutamate ligase(ADP-forming), EC 6.3.2.9
   ATP + D-Glutamate + UDP-N-acetylmuramoyl-L-alanine -> ADP + Phosphate + H+ + UDP-N-acetylmuramoyl-L-alanyl-D-glutamate  (cytosol)

3. UDP-N-acetylmuramate:L-alanine ligase (ADP-forming), EC 6.3.2.8
   ATP + L-Alanine + UDP-MurNAc -> ADP + Phosphate + H+ + UDP-N-acetylmuramoyl-L-alanine  (cytosol)